Cardiolipin Biosynthesis CL(18:1(11Z)/18:1(11Z)/22:6(4Z,7Z,10Z,13Z,16Z,19Z)/22:6(4Z,7Z,10Z,13Z,16Z,19Z)) (SMP0078803, PW079819)

Organism: Bos taurus
Category: Metabolite Pathway / Metabolic
Propagated by homology from SMP0028605

Summary:
Cardiolipin (CL) is an important component of the inner mitochondrial membrane where it constitutes about 20% of the total lipid composition. It is essential for the optimal function of numerous enzymes that are involved in mitochondrial energy metabolism. (Wikipedia) Cardiolipin biosynthesis occurs mainly in the mitochondria, but there also exists an alternative synthesis route for CDP-diacylglycerol that takes place in the endoplasmic reticulum. This second route may supplement this pathway. All membrane-localized enzymes are coloured dark green in the image. First, dihydroxyacetone phosphate (or glycerone phosphate) from glycolysis is used by the cytosolic enzyme glycerol-3-phosphate dehydrogenase [NAD(+)] to synthesize sn-glycerol 3-phosphate. Second, the mitochondrial outer membrane enzyme glycerol-3-phosphate acyltransferase esterifies an acyl-group to the sn-1 position of sn-glycerol 3-phosphate to form 1-acyl-sn-glycerol 3-phosphate (lysophosphatidic acid or LPA). Third, the enzyme 1-acyl-sn-glycerol-3-phosphate acyltransferase converts LPA into phosphatidic acid (PA or 1,2-diacyl-sn-glycerol 3-phosphate) by esterifying an acyl-group to the sn-2 position of the glycerol backbone. PA is then transferred to the inner mitochondrial membrane to continue cardiolipin synthesis. Fourth, magnesium-dependent phosphatidate cytidylyltransferase catalyzes the conversion of PA into CDP-diacylglycerol. Fifth, CDP-diacylglycerol--glycerol-3-phosphate 3-phosphatidyltransferase synthesizes phosphatidylglycerophosphate (PGP). Sixth, phosphatidylglycerophosphatase and protein-tyrosine phosphatase dephosphorylates PGP to form phosphatidylglycerol (PG). Last, cardiolipin synthase catalyzes the synthesis of cardiolipin by transferring a phosphatidyl group from a second CDP-diacylglycerol to PG. It requires a divalent metal cation cofactor.

Steps:
1. NADH + Dihydroxyacetone phosphate + Hydrogen Ion => NAD + Glycerol 3-phosphate; catalysed by Glycerol-3-phosphate dehydrogenase [NAD(+)], cytoplasmic (GPD1)
2. Glycerol 3-phosphate + cis-Vaccenoyl-CoA => Coenzyme A + LPA(18:1(11Z)/0:0); catalysed by Dihydroxyacetone phosphate acyltransferase (GNPAT)
3. LPA(18:1(11Z)/0:0) + cis-Vaccenoyl-CoA => Coenzyme A + PA(18:1(11Z)/18:1(11Z)); catalysed by 1-acyl-sn-glycerol-3-phosphate acyltransferase delta (AGPAT4)
4. Transport: PA(18:1(11Z)/18:1(11Z)) [Mitochondrial Outer Membrane] => PA(18:1(11Z)/18:1(11Z)) [Mitochondrial Inner Membrane]
5. Cytidine triphosphate + PA(18:1(11Z)/18:1(11Z)) => Pyrophosphate + CDP-DG(18:1(11Z)/18:1(11Z)); catalysed by Phosphatidate cytidylyltransferase 2 (CDS2); EC 2.7.7.41
6. CDP-DG(18:1(11Z)/18:1(11Z)) + Glycerol 3-phosphate => Cytidine monophosphate + PGP(18:1(11Z)/18:1(11Z)); catalysed by CDP-diacylglycerol--glycerol-3-phosphate 3-phosphatidyltransferase, mitochondrial (PGS1); EC 2.7.8.5
7. Water + PGP(18:1(11Z)/18:1(11Z)) => Phosphate + PG(18:1(11Z)/18:1(11Z)); catalysed by Protein tyrosine phosphatase, mitochondrial 1 (PTPMT1)
8. CDP-DG(22:6(4Z,7Z,10Z,13Z,16Z,19Z)/22:6(4Z,7Z,10Z,13Z,16Z,19Z)) + PG(18:1(11Z)/18:1(11Z)) => Cytidine monophosphate + CL(18:1(11Z)/18:1(11Z)/22:6(4Z,7Z,10Z,13Z,16Z,19Z)/22:6(4Z,7Z,10Z,13Z,16Z,19Z)); catalysed by CRLS1 protein (CRLS1)

Linked pathways:
Glycolysis via Dihydroxyacetone phosphate

Proteins:
Glycerol-3-phosphate dehydrogenase [NAD(+)], cytoplasmic (GPD1, Q5EA88); Phosphatidate cytidylyltransferase 2 (CDS2, A0JNC1); Dihydroxyacetone phosphate acyltransferase (GNPAT, A4IF87); CDP-diacylglycerol--glycerol-3-phosphate 3-phosphatidyltransferase, mitochondrial (PGS1, Q2KJ28); CRLS1 protein (CRLS1, A5PJS7); Protein tyrosine phosphatase, mitochondrial 1 (PTPMT1, Q2NKZ7); 1-acyl-sn-glycerol-3-phosphate acyltransferase delta (AGPAT4, Q5E9R2)

Metabolites:
CDP-DG(18:1(11Z)/18:1(11Z)); CDP-DG(22:6(4Z,7Z,10Z,13Z,16Z,19Z)/22:6(4Z,7Z,10Z,13Z,16Z,19Z)); CL(18:1(11Z)/18:1(11Z)/22:6(4Z,7Z,10Z,13Z,16Z,19Z)/22:6(4Z,7Z,10Z,13Z,16Z,19Z)); Coenzyme A; Cytidine monophosphate; Cytidine triphosphate; Dihydroxyacetone phosphate; Glycerol 3-phosphate; Hydrogen Ion; LPA(18:1(11Z)/0:0); NAD; NADH; PA(18:1(11Z)/18:1(11Z)); PG(18:1(11Z)/18:1(11Z)); PGP(18:1(11Z)/18:1(11Z)); Phosphate; Pyrophosphate; Water; cis-Vaccenoyl-CoA

References:
PMID 22409430, PMID 16305752, PMID 19393038